# Cardiolipin Biosynthesis CL(12:0/i-13:0/15:0/i-22:0) (SMP0267559)

Organism: Mus musculus
Category: Metabolite Pathway / Metabolic

## Description
Cardiolipin (CL) is an important component of the inner mitochondrial membrane where it constitutes about 20% of the total lipid composition. It is essential for the optimal function of numerous enzymes that are involved in mitochondrial energy metabolism (Wikipedia). Cardiolipin biosynthesis occurs mainly in the mitochondria, but there also exists an alternative synthesis route for CDP-diacylglycerol that takes place in the endoplasmic reticulum. This second route may supplement this pathway. All membrane-localized enzymes are coloured dark green in the image. First, dihydroxyacetone phosphate (or glycerone phosphate) from glycolysis is used by the cytosolic enzyme glycerol-3-phosphate dehydrogenase [NAD(+)] to synthesize sn-glycerol 3-phosphate. Second, the mitochondrial outer membrane enzyme glycerol-3-phosphate acyltransferase esterifies an acyl-group to the sn-1 position of sn-glycerol 3-phosphate to form 1-acyl-sn-glycerol 3-phosphate (lysophosphatidic acid or LPA). Third, the enzyme 1-acyl-sn-glycerol-3-phosphate acyltransferase converts LPA into phosphatidic acid (PA or 1,2-diacyl-sn-glycerol 3-phosphate) by esterifying an acyl-group to the sn-2 position of the glycerol backbone. PA is then transferred to the inner mitochondrial membrane to continue cardiolipin synthesis. Fourth, magnesium-dependent phosphatidate cytidylyltransferase catalyzes the conversion of PA into CDP-diacylglycerol. Fifth, CDP-diacylglycerol--glycerol-3-phosphate 3-phosphatidyltransferase synthesizes phosphatidylglycerophosphate (PGP). Sixth, phosphatidylglycerophosphatase and protein-tyrosine phosphatase dephosphorylates PGP to form phosphatidylglycerol (PG). Last, cardiolipin synthase catalyzes the synthesis of cardiolipin by transferring a phosphatidyl group from a second CDP-diacylglycerol to PG. It requires a divalent metal cation cofactor.

## Reactions among these elements
1. Dihydroxyacetone phosphate + NADH => Glycerol 3-phosphate + NAD; enzyme: Glycerol-3-phosphate dehydrogenase [NAD(+)], cytoplasmic (Gpd1)
2. Lauroyl-CoA + Glycerol 3-phosphate => Coenzyme A + LysoPA(12:0/0:0); enzyme: Glycerol-3-phosphate acyltransferase (Gpam), glycerol-3-phosphate acyltransferase

## Proteins
Glycerol-3-phosphate dehydrogenase [NAD(+)], cytoplasmic (Gpd1, P13707); Glycerol-3-phosphate dehydrogenase [NAD(+)], cytoplasmic (Gpd1, Q5DTS5); 1-Acyl-sn-glycerol-3-phosphate acyltransferase epsilon (Agpat5, Q9D1E8); 1-acyl-sn-glycerol-3-phosphate acyltransferase epsilon (Agpat5, Q8CGN6); Phosphatidate cytidylyltransferase 2 (Cds2, Q99L43); Phosphatidate cytidylyltransferase 2 (Cds2, Q6NSU1); CDP-diacylglycerol--glycerol-3-phosphate 3-phosphatidyltransferase, mitochondrial (Pgs1, Q8BHF7); CDP-diacylglycerol--glycerol-3-phosphate 3-phosphatidyltransferase, mitochondrial (Pgs1, Q8R4R7); Phosphatidylglycerophosphatase and protein-tyrosine phosphatase 1 (Ptpmt1, Q66GT5); Phosphatidylglycerophosphatase and protein-tyrosine phosphatase 1 (Ptpmt1, Q9D622); Glycerol-3-phosphate acyltransferase; Cardiolipin synthase

## Genes in the diagram
Gpam, Crls1

## Metabolites
Coenzyme A; Cytidine monophosphate; Cytidine triphosphate; Dihydroxyacetone phosphate; Glycerol 3-phosphate; Hydrogen Ion; Isotridecanoyl-CoA; Lauroyl-CoA; LysoPA(12:0/0:0); NAD; NADH; PG(16:0/16:0); Phosphate; Pyrophosphate; Water

## References
PMID 3027100, PMID 3755721, PMID 3015943, PMID 1721057, PMID 16682971, PMID 16141072